One subsystem of B_wexlerae (DriesClose/Validation-PaRMMoSaHN), a genome-scale metabolic model of an organism or community that the file does not name: 3 reactions and 3 genes.

reaction | equation | compartment | EC | gene rule | PMID
2-oxo-5-Guanidinopentanoate carboxy-lyase | H+ + 2-Oxo-5-guanidinopentanoate -> CO2 + 4-Guanidinobutanal | cytosol | 4.1.1.75 | KMAKEL_13665 or KMAKEL_18095 | -
4-Guanidinobutanal:NAD+ 1-oxidoreductase | H2O + NAD + 4-Guanidinobutanal <-> 2 H+ + NADH + 4-Guanidinobutanoate | cytosol | 1.2.1.54 | KMAKEL_18435 | -
4-Guanidinobutanoate amidinohydrolase | H2O + 4-Guanidinobutanoate -> Urea + GABA | cytosol | 3.5.3.7 | - | -

Genes: KMAKEL_18435, KMAKEL_13665, KMAKEL_18095

Subsystem: L-arginine degradation VIII (arginine oxidase pathway)